unknown_taxon_SEED_model (freiburgermsu/CommScores): Valine, leucine and isoleucine biosynthesis
Organism: an organism or community that the file does not name
14 reactions and 30 genes.
The model file names no subsystems; reactions are grouped by the subsystem or pathway that their identifiers have in BiGG, VMH, KEGG or MetaCyc, so a group may be only a fragment of its pathway.

- NADP + 2,3-Dihydroxy-3-methylvalerate <-> NADPH + H+ + (R)-3-Hydroxy-3-methyl-2-oxopentanoate in the cytosol. 2 3 Dihydroxy 3 methylpentanoate NADP plus oxidoreductase isomerizing (EC 1.1.1.86), encoded by RP1_S2_assembly.RAST.CDS.5177 or (RP1_S2_assembly.RAST.CDS.5177 or RP1_S2_assembly.RAST.CDS.5177_mRNA).
- 2-Aceto-2-hydroxybutanoate <-> (R)-3-Hydroxy-3-methyl-2-oxopentanoate in the cytosol. (S)-2-Aceto-2-hydroxybutanoate:NADP+ oxidoreductase (isomerizing) (EC 1.1.1.86, 5.4.99.3), encoded by RP1_S2_assembly.RAST.CDS.5177 or (RP1_S2_assembly.RAST.CDS.5177 or RP1_S2_assembly.RAST.CDS.5177_mRNA).
- Pyruvate + L-Valine <-> L-Alanine + 3-Methyl-2-oxobutanoate in the cytosol. L-Valine:pyruvate aminotransferase (EC 2.6.1.66), encoded by RP1_S2_assembly.RAST.CDS.2127 or RP1_S2_assembly.RAST.CDS.2127_mRNA.
- H2O + Acetyl-CoA + 3-Methyl-2-oxobutanoate -> CoA + H+ + 2-Isopropylmalate in the cytosol. acetyl CoA 3 methyl 2 oxobutanoate C acetyltransferase thioester hydrolysing carboxymethyl forming (EC 2.3.3.13, 4.1.3.12), encoded by RP1_S2_assembly.RAST.CDS.3354 or RP1_S2_assembly.RAST.CDS.3354_mRNA or RP1_S2_assembly.RAST.CDS.4556 or RP1_S2_assembly.RAST.CDS.4556_mRNA.
- 2-Isopropylmalate <-> H2O + 2-Isopropylmaleate in the cytosol. 2-Isopropylmalate hydro-lyase (EC 4.2.1.33), encoded by (RP1_S2_assembly.RAST.CDS.3357 or RP1_S2_assembly.RAST.CDS.3357_mRNA) or (RP1_S2_assembly.RAST.CDS.3356 or RP1_S2_assembly.RAST.CDS.3356_mRNA).
- 3-Isopropylmalate <-> H2O + 2-Isopropylmaleate in the cytosol. 3-Isopropylmalate hydro-lyase (EC 4.2.1.33), encoded by (RP1_S2_assembly.RAST.CDS.3357 or RP1_S2_assembly.RAST.CDS.3357_mRNA) and (RP1_S2_assembly.RAST.CDS.3356 or RP1_S2_assembly.RAST.CDS.3356_mRNA).
- NAD + 3-Isopropylmalate <-> NADH + H+ + 2-isopropyl-3-oxosuccinate in the cytosol. 3-Isopropylmalate:NAD+ oxidoreductase (EC 1.1.1.85), encoded by RP1_S2_assembly.RAST.CDS.3355 or RP1_S2_assembly.RAST.CDS.3355_mRNA.
- H+ + 2-isopropyl-3-oxosuccinate -> CO2 + 4MOP in the cytosol. 2-Oxo-4-methyl-3-carboxypentanoate decarboxylation, encoded by unknown gene.
- 2,3-Dihydroxy-3-methylvalerate -> H2O + 3MOP in the cytosol. 2 3 Dihydroxy 3 methylpentanoate hydro lyase (EC 4.2.1.9), encoded by RP1_S2_assembly.RAST.CDS.5174 or RP1_S2_assembly.RAST.CDS.5174_mRNA.
- NADH + CO2 + 2-Oxobutyrate <-> NAD + D-erythro-3-Methylmalate in the cytosol. 2R 3S 3 methylmalate NAD plus oxidoreductase (EC 1.1.1.85), encoded by RP1_S2_assembly.RAST.CDS.3355 or RP1_S2_assembly.RAST.CDS.3355_mRNA.
- NADP + 2,3-Dihydroxy-isovalerate <-> NADPH + H+ + 2-Oxo-3-hydroxyisovalerate in the cytosol. 2 3 Dihydroxy 3 methylbutanoate NADP plus oxidoreductase isomerizing (EC 1.1.1.86), encoded by RP1_S2_assembly.RAST.CDS.5177 or (RP1_S2_assembly.RAST.CDS.5177 or RP1_S2_assembly.RAST.CDS.5177_mRNA).
- Pyruvate + H+ + 2-Oxobutyrate -> CO2 + 2-Aceto-2-hydroxybutanoate in the cytosol. pyruvate 2 oxobutanoate acetaldehydetransferase decarboxylating (EC 2.2.1.6), encoded by (RP1_S2_assembly.RAST.CDS.769 or RP1_S2_assembly.RAST.CDS.769_mRNA) and (RP1_S2_assembly.RAST.CDS.2270 or RP1_S2_assembly.RAST.CDS.2270_mRNA or RP1_S2_assembly.RAST.CDS.3352 or RP1_S2_assembly.RAST.CDS.3352_mRNA or RP1_S2_assembly.RAST.CDS.5171 or RP1_S2_assembly.RAST.CDS.5171_mRNA) and (RP1_S2_assembly.RAST.CDS.2269 or RP1_S2_assembly.RAST.CDS.2269_mRNA or RP1_S2_assembly.RAST.CDS.3351 or RP1_S2_assembly.RAST.CDS.3351_mRNA or RP1_S2_assembly.RAST.CDS.5172 or RP1_S2_assembly.RAST.CDS.5172_mRNA).
- 2 Pyruvate + H+ -> CO2 + (2S)-2-hydroxy-2-methyl-3-oxobutanoate in the cytosol. pyruvate pyruvate acetaldehydetransferase decarboxylating (EC 2.2.1.6, 4.1.3.18), encoded by (RP1_S2_assembly.RAST.CDS.769 or RP1_S2_assembly.RAST.CDS.769_mRNA) and (RP1_S2_assembly.RAST.CDS.2270 or RP1_S2_assembly.RAST.CDS.2270_mRNA or RP1_S2_assembly.RAST.CDS.3352 or RP1_S2_assembly.RAST.CDS.3352_mRNA or RP1_S2_assembly.RAST.CDS.5171 or RP1_S2_assembly.RAST.CDS.5171_mRNA) and (RP1_S2_assembly.RAST.CDS.2269 or RP1_S2_assembly.RAST.CDS.2269_mRNA or RP1_S2_assembly.RAST.CDS.3351 or RP1_S2_assembly.RAST.CDS.3351_mRNA or RP1_S2_assembly.RAST.CDS.5172 or RP1_S2_assembly.RAST.CDS.5172_mRNA).
- (2R)-2,3-dihydroxy-3-methylbutanoate -> H2O + 3-Methyl-2-oxobutanoate in the cytosol. 2 3 Dihydroxy 3 methylbutanoate hydro lyase (EC 4.2.1.9), encoded by RP1_S2_assembly.RAST.CDS.5174 or RP1_S2_assembly.RAST.CDS.5174_mRNA.